A KEGG organism pathway
Organism: Actinobacillus suis H91-0380 (Prokaryotes > Bacteria > other Gammaproteobacteria > Actinobacillus)
The steps and any description are KEGG's general ones. This genome's genes are matched to them by orthology.

Reaction sequence 1
1) Pyruvate => (S)-2-Acetolactate. (S)-2-Acetolactate + CO2 <=> 2 Pyruvate (R00226, EC 2.2.1.6). Catalysed by acetolactate synthase I/II/III large subunit: ASU2_03445, ASU2_06675; acetolactate synthase I/III small subunit: ilvH (ASU2_03440); acetolactate synthase II small subunit: ilvM (ASU2_06680).
2) (S)-2-Acetolactate <=> 3-Hydroxy-3-methyl-2-oxobutanoic acid (R05071, EC 1.1.1.86). Catalysed by ketol-acid reductoisomerase: ASU2_07670.
3) 3-Hydroxy-3-methyl-2-oxobutanoic acid => (R)-2,3-Dihydroxy-3-methylbutanoate. (R)-2,3-Dihydroxy-3-methylbutanoate + NADP+ <=> 3-Hydroxy-3-methyl-2-oxobutanoic acid + NADPH + H+ (R04440, EC 1.1.1.86). Catalysed by ketol-acid reductoisomerase: ASU2_07670.
  Alternative to steps 2-3: (S)-2-Acetolactate => (R)-2,3-Dihydroxy-3-methylbutanoate. (R)-2,3-Dihydroxy-3-methylbutanoate + NADP+ <=> (S)-2-Acetolactate + NADPH + H+ (R04439, EC 1.1.1.86). Catalysed by ketol-acid reductoisomerase: ASU2_07670.
4) (R)-2,3-Dihydroxy-3-methylbutanoate => 3-Methyl-2-oxobutanoic acid. (R)-2,3-Dihydroxy-3-methylbutanoate <=> 3-Methyl-2-oxobutanoic acid + H2O (R04441, EC 4.2.1.9). Catalysed by dihydroxy-acid dehydratase: ASU2_06690.
5) 3-Methyl-2-oxobutanoic acid <=> L-Valine. L-Valine + 2-Oxoglutarate <=> 3-Methyl-2-oxobutanoic acid + L-Glutamate (R01214, EC 2.6.1.42). Catalysed by branched-chain amino acid aminotransferase: ASU2_06820.
6) New starting compound: 2-Oxobutanoate => (S)-2-Aceto-2-hydroxybutanoate. Pyruvate + 2-Oxobutanoate <=> (S)-2-Aceto-2-hydroxybutanoate + CO2 (R08648, EC 2.2.1.6). Catalysed by acetolactate synthase I/II/III large subunit: ASU2_03445, ASU2_06675; acetolactate synthase I/III small subunit: ilvH; acetolactate synthase II small subunit: ilvM.
7) (S)-2-Aceto-2-hydroxybutanoate <=> (R)-3-Hydroxy-3-methyl-2-oxopentanoate (R05069, EC 1.1.1.86). Catalysed by ketol-acid reductoisomerase: ASU2_07670.
8) (R)-3-Hydroxy-3-methyl-2-oxopentanoate => (R)-2,3-Dihydroxy-3-methylpentanoate. (R)-2,3-Dihydroxy-3-methylpentanoate + NADP+ <=> (R)-3-Hydroxy-3-methyl-2-oxopentanoate + NADPH + H+ (R05068, EC 1.1.1.86). Catalysed by ketol-acid reductoisomerase: ASU2_07670.
9) (R)-2,3-Dihydroxy-3-methylpentanoate => (S)-3-Methyl-2-oxopentanoic acid. (R)-2,3-Dihydroxy-3-methylpentanoate <=> (S)-3-Methyl-2-oxopentanoic acid + H2O (R05070, EC 4.2.1.9). Catalysed by dihydroxy-acid dehydratase: ASU2_06690.
10) (S)-3-Methyl-2-oxopentanoic acid <=> L-Isoleucine. L-Isoleucine + 2-Oxoglutarate <=> (S)-3-Methyl-2-oxopentanoic acid + L-Glutamate (R02199, EC 2.6.1.42). Catalysed by branched-chain amino acid aminotransferase: ASU2_06820.

Reaction sequence 2
1) L-Aspartate => 4-Phospho-L-aspartate. ATP + L-Aspartate <=> ADP + 4-Phospho-L-aspartate (R00480, EC 2.7.2.4). Catalysed by aspartate kinase: ASU2_03530; bifunctional aspartokinase / homoserine dehydrogenase 1: thrA (ASU2_01290).
2) 4-Phospho-L-aspartate => L-Aspartate 4-semialdehyde. L-Aspartate 4-semialdehyde + Orthophosphate + NADP+ <=> 4-Phospho-L-aspartate + NADPH + H+ (R02291, EC 1.2.1.11). Catalysed by aspartate-semialdehyde dehydrogenase: ASU2_00025.
3) L-Aspartate 4-semialdehyde => (2S,4S)-4-Hydroxy-2,3,4,5-tetrahydrodipicolinate. L-Aspartate 4-semialdehyde + Pyruvate <=> (2S,4S)-4-Hydroxy-2,3,4,5-tetrahydrodipicolinate + H2O (R10147, EC 4.3.3.7). Catalysed by 4-hydroxy-tetrahydrodipicolinate synthase: ASU2_02165.
4) (2S,4S)-4-Hydroxy-2,3,4,5-tetrahydrodipicolinate => 2,3,4,5-Tetrahydrodipicolinate. 2,3,4,5-Tetrahydrodipicolinate + NAD+ + H2O <=> (2S,4S)-4-Hydroxy-2,3,4,5-tetrahydrodipicolinate + NADH + H+ (R04198, EC 1.17.1.8). Catalysed by 4-hydroxy-tetrahydrodipicolinate reductase: ASU2_03635. Alternatively: 2,3,4,5-Tetrahydrodipicolinate + NADP+ + H2O <=> (2S,4S)-4-Hydroxy-2,3,4,5-tetrahydrodipicolinate + NADPH + H+ (R04199, EC 1.17.1.8). Catalysed by 4-hydroxy-tetrahydrodipicolinate reductase: ASU2_03635.
5) 2,3,4,5-Tetrahydrodipicolinate => N-Succinyl-2-L-amino-6-oxoheptanedioate. Succinyl-CoA + 2,3,4,5-Tetrahydrodipicolinate + H2O <=> CoA + N-Succinyl-2-L-amino-6-oxoheptanedioate (R04365, EC 2.3.1.117). Catalysed by 2,3,4,5-tetrahydropyridine-2,6-dicarboxylate N-succinyltransferase: dapD (ASU2_07845).
6) N-Succinyl-2-L-amino-6-oxoheptanedioate => N-Succinyl-LL-2,6-diaminoheptanedioate. N-Succinyl-LL-2,6-diaminoheptanedioate + 2-Oxoglutarate <=> N-Succinyl-2-L-amino-6-oxoheptanedioate + L-Glutamate (R04475, EC 2.6.1.17). Catalysed by acetylornithine/N-succinyldiaminopimelate aminotransferase: ASU2_01260.
7) N-Succinyl-LL-2,6-diaminoheptanedioate => LL-2,6-Diaminoheptanedioate. N-Succinyl-LL-2,6-diaminoheptanedioate + H2O <=> Succinate + LL-2,6-Diaminoheptanedioate (R02734, EC 3.5.1.18). Catalysed by succinyl-diaminopimelate desuccinylase: ASU2_07900.
8) LL-2,6-Diaminoheptanedioate <=> meso-2,6-Diaminoheptanedioate (R02735, EC 5.1.1.7). Catalysed by diaminopimelate epimerase: dapF (ASU2_10235).
9) meso-2,6-Diaminoheptanedioate => L-Lysine. meso-2,6-Diaminoheptanedioate <=> L-Lysine + CO2 (R00451, EC 4.1.1.20). Catalysed by diaminopimelate decarboxylase: ASU2_10065.

Reaction sequence 3 (genes listed for only part of it)
1) L-Aspartate => 4-Phospho-L-aspartate. Reaction R00480 (ASU2_03530, thrA), as in step 1 of reaction sequence 2.
2) 4-Phospho-L-aspartate => L-Aspartate 4-semialdehyde. Reaction R02291 (ASU2_00025), as in step 2 of reaction sequence 2.
3) L-Aspartate 4-semialdehyde => L-Homoserine. L-Homoserine + NAD+ <=> L-Aspartate 4-semialdehyde + NADH + H+ (R01773, EC 1.1.1.3). Catalysed by bifunctional aspartokinase / homoserine dehydrogenase 1: thrA. Alternatively: L-Homoserine + NADP+ <=> L-Aspartate 4-semialdehyde + NADPH + H+ (R01775, EC 1.1.1.3). Catalysed by bifunctional aspartokinase / homoserine dehydrogenase 1: thrA.
4) L-Homoserine => O-Succinyl-L-homoserine. Succinyl-CoA + L-Homoserine <=> CoA + O-Succinyl-L-homoserine (R01777, EC 2.3.1.46). Catalysed by homoserine O-acetyltransferase/O-succinyltransferase: metX (ASU2_04755).
5) O-Succinyl-L-homoserine => L-Cystathionine. O-Succinyl-L-homoserine + L-Cysteine <=> L-Cystathionine + Succinate (R03260, EC 2.5.1.48). Catalysed by cystathionine gamma-synthase: ASU2_03640.
6) From the product of step 3: L-Homoserine => O-Phospho-L-homoserine. ATP + L-Homoserine <=> ADP + O-Phospho-L-homoserine (R01771, EC 2.7.1.39). Catalysed by homoserine kinase: ASU2_01285.
7) O-Phospho-L-homoserine => L-Cystathionine. Reaction R13363. No gene is listed for this step.
8) L-Cystathionine => L-Homocysteine. L-Cystathionine + H2O <=> L-Homocysteine + Ammonia + Pyruvate (R01286, EC 4.4.1.13). Catalysed by cysteine-S-conjugate beta-lyase: ASU2_01725.
9) L-Homocysteine => L-Methionine. 5-Methyltetrahydropteroyltri-L-glutamate + L-Homocysteine <=> Tetrahydropteroyltri-L-glutamate + L-Methionine (R04405, EC 2.1.1.14). Catalysed by 5-methyltetrahydropteroyltriglutamate--homocysteine methyltransferase: ASU2_00930.

Reaction sequence 4
1) 5-Phospho-alpha-D-ribose 1-diphosphate => 1-(5-Phospho-D-ribosyl)-ATP. 1-(5-Phospho-D-ribosyl)-ATP + Diphosphate <=> ATP + 5-Phospho-alpha-D-ribose 1-diphosphate (R01071, EC 2.4.2.17). Catalysed by ATP phosphoribosyltransferase: hisG (ASU2_11200).
2) 1-(5-Phospho-D-ribosyl)-ATP => Phosphoribosyl-AMP. 1-(5-Phospho-D-ribosyl)-ATP + H2O <=> Phosphoribosyl-AMP + Diphosphate (R04035, EC 3.6.1.31). Catalysed by phosphoribosyl-AMP cyclohydrolase / phosphoribosyl-ATP pyrophosphohydrolase: ASU2_11250.
3) Phosphoribosyl-AMP => 5-(5-Phospho-D-ribosylaminoformimino)-1-(5-phosphoribosyl)-imidazole-4-carboxamide. Phosphoribosyl-AMP + H2O <=> 5-(5-Phospho-D-ribosylaminoformimino)-1-(5-phosphoribosyl)-imidazole-4-carboxamide (R04037, EC 3.5.4.19). Catalysed by phosphoribosyl-AMP cyclohydrolase / phosphoribosyl-ATP pyrophosphohydrolase: ASU2_11250.
4) 5-(5-Phospho-D-ribosylaminoformimino)-1-(5-phosphoribosyl)-imidazole-4-carboxamide <=> N-(5'-Phospho-D-1'-ribulosylformimino)-5-amino-1-(5''-phospho-D-ribosyl)-4-imidazolecarboxamide (R04640, EC 5.3.1.16). Catalysed by phosphoribosylformimino-5-aminoimidazole carboxamide ribotide isomerase: ASU2_11240.
5) N-(5'-Phospho-D-1'-ribulosylformimino)-5-amino-1-(5''-phospho-D-ribosyl)-4-imidazolecarboxamide => D-erythro-1-(Imidazol-4-yl)glycerol 3-phosphate. N-(5'-Phospho-D-1'-ribulosylformimino)-5-amino-1-(5''-phospho-D-ribosyl)-4-imidazolecarboxamide + L-Glutamine <=> D-erythro-1-(Imidazol-4-yl)glycerol 3-phosphate + 1-(5'-Phosphoribosyl)-5-amino-4-imidazolecarboxamide + L-Glutamate (R04558, EC 4.3.2.10). Catalysed by imidazole glycerol-phosphate synthase subunit HisF: ASU2_11245; imidazole glycerol-phosphate synthase subunit HisH: hisH (ASU2_11230).
6) D-erythro-1-(Imidazol-4-yl)glycerol 3-phosphate => 3-(Imidazol-4-yl)-2-oxopropyl phosphate. D-erythro-1-(Imidazol-4-yl)glycerol 3-phosphate <=> 3-(Imidazol-4-yl)-2-oxopropyl phosphate + H2O (R03457, EC 4.2.1.19). Catalysed by imidazoleglycerol-phosphate dehydratase / histidinol-phosphatase: ASU2_11220.
7) 3-(Imidazol-4-yl)-2-oxopropyl phosphate => L-Histidinol phosphate. L-Histidinol phosphate + 2-Oxoglutarate <=> 3-(Imidazol-4-yl)-2-oxopropyl phosphate + L-Glutamate (R03243, EC 2.6.1.9). Catalysed by histidinol-phosphate aminotransferase: ASU2_03560, ASU2_11210.
8) L-Histidinol phosphate => L-Histidinol. L-Histidinol phosphate + H2O <=> L-Histidinol + Orthophosphate (R03013, EC 3.1.3.15). Catalysed by imidazoleglycerol-phosphate dehydratase / histidinol-phosphatase: ASU2_11220.
9) L-Histidinol => L-Histidinal. L-Histidinol + NAD+ <=> L-Histidinal + NADH + H+ (R03012, EC 1.1.1.23). Catalysed by histidinol dehydrogenase: hisD (ASU2_11205).
10) L-Histidinal => L-Histidine. L-Histidinal + H2O + NAD+ <=> L-Histidine + NADH + H+ (R01163, EC 1.1.1.23). Catalysed by histidinol dehydrogenase: hisD.

Reaction sequence 5
1) Phosphoenolpyruvate + D-Erythrose 4-phosphate => 2-Dehydro-3-deoxy-D-arabino-heptonate 7-phosphate. Phosphoenolpyruvate + D-Erythrose 4-phosphate + H2O <=> 2-Dehydro-3-deoxy-D-arabino-heptonate 7-phosphate + Orthophosphate (R01826, EC 2.5.1.54). Catalysed by 3-deoxy-7-phosphoheptulonate synthase: ASU2_03960, ASU2_06055.
2) 2-Dehydro-3-deoxy-D-arabino-heptonate 7-phosphate => 3-Dehydroquinate. 2-Dehydro-3-deoxy-D-arabino-heptonate 7-phosphate <=> 3-Dehydroquinate + Orthophosphate (R03083, EC 4.2.3.4). Catalysed by 3-dehydroquinate synthase: aroB (ASU2_06150).
3) 3-Dehydroquinate => 3-Dehydroshikimate. 3-Dehydroquinate <=> 3-Dehydroshikimate + H2O (R03084, EC 4.2.1.10). Catalysed by 3-dehydroquinate dehydratase II: ASU2_07850.
4) 3-Dehydroshikimate => Shikimate. Shikimate + NADP+ <=> 3-Dehydroshikimate + NADPH + H+ (R02413, EC 1.1.1.25). Catalysed by shikimate dehydrogenase: aroE (ASU2_06175).
5) Shikimate => Shikimate 3-phosphate. ATP + Shikimate <=> ADP + Shikimate 3-phosphate (R02412, EC 2.7.1.71). Catalysed by shikimate kinase: aroK (ASU2_06145).
6) Shikimate 3-phosphate => 5-O-(1-Carboxyvinyl)-3-phosphoshikimate. Phosphoenolpyruvate + Shikimate 3-phosphate <=> Orthophosphate + 5-O-(1-Carboxyvinyl)-3-phosphoshikimate (R03460, EC 2.5.1.19). Catalysed by 3-phosphoshikimate 1-carboxyvinyltransferase: ASU2_03565.
7) 5-O-(1-Carboxyvinyl)-3-phosphoshikimate => Chorismate. 5-O-(1-Carboxyvinyl)-3-phosphoshikimate <=> Chorismate + Orthophosphate (R01714, EC 4.2.3.5). Catalysed by chorismate synthase: ASU2_03340.

Reaction sequence 6
1) Chorismate => Anthranilate. Chorismate + Ammonia <=> Anthranilate + Pyruvate + H2O (R00985, EC 4.1.3.27). Catalysed by anthranilate synthase component I: ASU2_00895; anthranilate synthase component II: ASU2_00890. Alternatively: Chorismate + L-Glutamine <=> Anthranilate + Pyruvate + L-Glutamate (R00986, EC 4.1.3.27). Catalysed by anthranilate synthase component I: ASU2_00895; anthranilate synthase component II: ASU2_00890.
2) Anthranilate => N-(5-Phospho-D-ribosyl)anthranilate. N-(5-Phospho-D-ribosyl)anthranilate + Diphosphate <=> Anthranilate + 5-Phospho-alpha-D-ribose 1-diphosphate (R01073, EC 2.4.2.18). Catalysed by anthranilate phosphoribosyltransferase: trpD (ASU2_00885).
3) N-(5-Phospho-D-ribosyl)anthranilate <=> 1-(2-Carboxyphenylamino)-1-deoxy-D-ribulose 5-phosphate (R03509, EC 5.3.1.24). Catalysed by indole-3-glycerol phosphate synthase / phosphoribosylanthranilate isomerase: ASU2_04940.
4) 1-(2-Carboxyphenylamino)-1-deoxy-D-ribulose 5-phosphate => Indoleglycerol phosphate. 1-(2-Carboxyphenylamino)-1-deoxy-D-ribulose 5-phosphate <=> Indoleglycerol phosphate + CO2 + H2O (R03508, EC 4.1.1.48). Catalysed by indole-3-glycerol phosphate synthase / phosphoribosylanthranilate isomerase: ASU2_04940.
5) Indoleglycerol phosphate => L-Tryptophan. L-Serine + Indoleglycerol phosphate <=> L-Tryptophan + D-Glyceraldehyde 3-phosphate + H2O (R02722, EC 4.2.1.20). Catalysed by tryptophan synthase alpha chain: trpA (ASU2_03055); tryptophan synthase beta chain: ASU2_03050.

Reaction sequence 7
1) Glycerone phosphate <=> D-Glyceraldehyde 3-phosphate. D-Glyceraldehyde 3-phosphate <=> Glycerone phosphate (R01015, EC 5.3.1.1). Catalysed by triosephosphate isomerase (TIM): tpiA (ASU2_07545).
2) D-Glyceraldehyde 3-phosphate <=> 3-Phospho-D-glyceroyl phosphate. D-Glyceraldehyde 3-phosphate + Orthophosphate + NAD+ <=> 3-Phospho-D-glyceroyl phosphate + NADH + H+ (R01061, EC 1.2.1.12). Catalysed by glyceraldehyde 3-phosphate dehydrogenase (phosphorylating): gapA (ASU2_02905).
3) 3-Phospho-D-glyceroyl phosphate <=> 3-Phospho-D-glycerate. ATP + 3-Phospho-D-glycerate <=> ADP + 3-Phospho-D-glyceroyl phosphate (R01512, EC 2.7.2.3). Catalysed by phosphoglycerate kinase: pgk (ASU2_00575).
4) 3-Phospho-D-glycerate <=> 2-Phospho-D-glycerate. 2-Phospho-D-glycerate <=> 3-Phospho-D-glycerate (R01518, EC 5.4.2.11). Catalysed by 2,3-bisphosphoglycerate-dependent phosphoglycerate mutase: gpmA (ASU2_04830).
5) 2-Phospho-D-glycerate <=> Phosphoenolpyruvate. 2-Phospho-D-glycerate <=> Phosphoenolpyruvate + H2O (R00658, EC 4.2.1.11). Catalysed by enolase 1/2/3: eno (ASU2_05910).
6) Phosphoenolpyruvate => Pyruvate. ATP + Pyruvate <=> ADP + Phosphoenolpyruvate (R00200, EC 2.7.1.40). Catalysed by pyruvate kinase: ASU2_06045.

Reaction sequence 8
1) L-Glutamate => N-Acetyl-L-glutamate. Acetyl-CoA + L-Glutamate <=> CoA + N-Acetyl-L-glutamate (R00259, EC 2.3.1.1). Catalysed by amino-acid N-acetyltransferase: ASU2_03570.
2) N-Acetyl-L-glutamate => N-Acetyl-L-glutamate 5-phosphate. ATP + N-Acetyl-L-glutamate <=> ADP + N-Acetyl-L-glutamate 5-phosphate (R02649, EC 2.7.2.8). Catalysed by acetylglutamate kinase: ASU2_01255.
3) N-Acetyl-L-glutamate 5-phosphate => N-Acetyl-L-glutamate 5-semialdehyde. N-Acetyl-L-glutamate 5-semialdehyde + Orthophosphate + NADP+ <=> N-Acetyl-L-glutamate 5-phosphate + NADPH + H+ (R03443, EC 1.2.1.38). Catalysed by N-acetyl-gamma-glutamyl-phosphate reductase: ASU2_01250.
4) N-Acetyl-L-glutamate 5-semialdehyde => N-Acetylornithine. N-Acetylornithine + 2-Oxoglutarate <=> N-Acetyl-L-glutamate 5-semialdehyde + L-Glutamate (R02283, EC 2.6.1.11). Catalysed by acetylornithine/N-succinyldiaminopimelate aminotransferase: ASU2_01260.
5) N-Acetylornithine => L-Ornithine. N-Acetylornithine + H2O <=> Acetate + L-Ornithine (R00669, EC 3.5.1.16). Catalysed by acetylornithine deacetylase: ASU2_05730.

Reaction sequence 9
1) D-Fructose 6-phosphate + D-Glyceraldehyde 3-phosphate <=> D-Erythrose 4-phosphate + D-Xylulose 5-phosphate (R01067, EC 2.2.1.1). Catalysed by transketolase: ASU2_01750.
2) D-Erythrose 4-phosphate + D-Fructose 6-phosphate <=> Sedoheptulose 7-phosphate + D-Glyceraldehyde 3-phosphate. Sedoheptulose 7-phosphate + D-Glyceraldehyde 3-phosphate <=> D-Erythrose 4-phosphate + D-Fructose 6-phosphate (R08575, EC 2.2.1.2). Catalysed by transaldolase: ASU2_06865.
3) Sedoheptulose 7-phosphate + D-Glyceraldehyde 3-phosphate <=> D-Ribose 5-phosphate + D-Xylulose 5-phosphate (R01641, EC 2.2.1.1). Catalysed by transketolase: ASU2_01750.
4) D-Xylulose 5-phosphate <=> D-Ribulose 5-phosphate. D-Ribulose 5-phosphate <=> D-Xylulose 5-phosphate (R01529, EC 5.1.3.1). Catalysed by ribulose-phosphate 3-epimerase: ASU2_08265.
5) D-Ribulose 5-phosphate <=> D-Ribose 5-phosphate. D-Ribose 5-phosphate <=> D-Ribulose 5-phosphate (R01056, EC 5.3.1.6). Catalysed by ribose 5-phosphate isomerase A: ASU2_10430.

Reaction sequence 10
1) 3-Phospho-D-glycerate <=> 3-Phosphonooxypyruvate. 3-Phospho-D-glycerate + NAD+ <=> 3-Phosphonooxypyruvate + NADH + H+ (R01513, EC 1.1.1.95). Catalysed by D-3-phosphoglycerate dehydrogenase / 2-oxoglutarate reductase: ASU2_10435.
2) 3-Phosphonooxypyruvate <=> O-Phospho-L-serine. O-Phospho-L-serine + 2-Oxoglutarate <=> 3-Phosphonooxypyruvate + L-Glutamate (R04173, EC 2.6.1.52). Catalysed by phosphoserine aminotransferase: ASU2_03555.
3) O-Phospho-L-serine => L-Serine. O-Phospho-L-serine + H2O <=> L-Serine + Orthophosphate (R00582, EC 3.1.3.3). Catalysed by phosphoserine phosphatase: ASU2_00690.

Reaction sequence 11
1) L-Glutamate => L-Glutamyl 5-phosphate. ATP + L-Glutamate <=> ADP + L-Glutamyl 5-phosphate (R00239, EC 2.7.2.11). Catalysed by glutamate 5-kinase: ASU2_05230.
2) L-Glutamyl 5-phosphate => L-Glutamate 5-semialdehyde. L-Glutamate 5-semialdehyde + Orthophosphate + NADP+ <=> L-Glutamyl 5-phosphate + NADPH + H+ (R03313, EC 1.2.1.41). Catalysed by glutamate-5-semialdehyde dehydrogenase: proA (ASU2_07430).
3) L-Glutamate 5-semialdehyde => (S)-1-Pyrroline-5-carboxylate. L-Glutamate 5-semialdehyde <=> (S)-1-Pyrroline-5-carboxylate + H2O (R03314). Non-enzymatic.
4) (S)-1-Pyrroline-5-carboxylate => L-Proline. L-Proline + NADP+ <=> (S)-1-Pyrroline-5-carboxylate + NADPH + H+ (R01251, EC 1.5.1.2). Catalysed by pyrroline-5-carboxylate reductase: ASU2_06305.

Reaction sequence 12
1) Carbamoyl phosphate + L-Ornithine => L-Citrulline. Carbamoyl phosphate + L-Ornithine <=> Orthophosphate + L-Citrulline (R01398, EC 2.1.3.3). Catalysed by ornithine carbamoyltransferase: ASU2_07170.
2) L-Citrulline + L-Aspartate => N-(L-Arginino)succinate. ATP + L-Citrulline + L-Aspartate <=> AMP + Diphosphate + N-(L-Arginino)succinate (R01954, EC 6.3.4.5). Catalysed by argininosuccinate synthase: ASU2_02475.
3) N-(L-Arginino)succinate => L-Arginine + Fumarate. N-(L-Arginino)succinate <=> Fumarate + L-Arginine (R01086, EC 4.3.2.1). Catalysed by argininosuccinate lyase: ASU2_00805.

Reaction sequence 13
1) L-Serine => O-Acetyl-L-serine. L-Serine + Acetyl-CoA <=> O-Acetyl-L-serine + CoA (R00586, EC 2.3.1.30). Catalysed by serine O-acetyltransferase: cysE (ASU2_10525).
2) O-Acetyl-L-serine + Hydrogen sulfide => L-Cysteine. O-Acetyl-L-serine + Hydrogen sulfide <=> L-Cysteine + Acetate (R00897, EC 2.5.1.47). Catalysed by cysteine synthase: ASU2_01280.

Reaction sequence 14
1) Chorismate <=> Prephenate (R01715, EC 5.4.99.5). Catalysed by chorismate mutase / prephenate dehydratase: ASU2_01100; chorismate mutase / prephenate dehydrogenase: tyrA (ASU2_06060).
2) Prephenate => Phenylpyruvate. Prephenate <=> Phenylpyruvate + H2O + CO2 (R01373, EC 4.2.1.51). Catalysed by chorismate mutase / prephenate dehydratase: ASU2_01100.
3) Phenylpyruvate => L-Phenylalanine. L-Phenylalanine + 2-Oxoglutarate <=> Phenylpyruvate + L-Glutamate (R00694, EC 2.6.1.1, 2.6.1.9). Catalysed by aspartate aminotransferase: ASU2_03740; histidinol-phosphate aminotransferase: ASU2_03560, ASU2_11210.

Reaction sequence 15
1) Chorismate => Prephenate. Reaction R01715 (ASU2_01100, tyrA), as in step 1 of reaction sequence 14.
2) Prephenate => 3-(4-Hydroxyphenyl)pyruvate. Prephenate + NAD+ <=> 3-(4-Hydroxyphenyl)pyruvate + CO2 + NADH + H+ (R01728, EC 1.3.1.12). Catalysed by chorismate mutase / prephenate dehydrogenase: tyrA.
3) 3-(4-Hydroxyphenyl)pyruvate => L-Tyrosine. L-Tyrosine + 2-Oxoglutarate <=> 3-(4-Hydroxyphenyl)pyruvate + L-Glutamate (R00734, EC 2.6.1.1, 2.6.1.9). Catalysed by aspartate aminotransferase: ASU2_03740; histidinol-phosphate aminotransferase: ASU2_03560, ASU2_11210.

Reaction sequence 16 (genes listed for only part of it)
1) Pyruvate => (R)-2-Methylmalate. Reaction R07399. No gene is listed for this step.
2) (R)-2-Methylmalate => 2-Methylmaleate. (R)-2-Methylmalate <=> 2-Methylmaleate + H2O (R03896, EC 4.2.1.35). Catalysed by 3-isopropylmalate/(R)-2-methylmalate dehydratase large subunit: ASU2_06425; 3-isopropylmalate/(R)-2-methylmalate dehydratase small subunit: leuD (ASU2_06430).
3) 2-Methylmaleate => D-erythro-3-Methylmalate. 2-Methylmaleate + H2O <=> D-erythro-3-Methylmalate (R03898, EC 4.2.1.35). Catalysed by 3-isopropylmalate/(R)-2-methylmalate dehydratase large subunit: ASU2_06425; 3-isopropylmalate/(R)-2-methylmalate dehydratase small subunit: leuD.
4) D-erythro-3-Methylmalate => 2-Oxobutanoate. 2-Oxobutanoate + CO2 + NADH + H+ <=> D-erythro-3-Methylmalate + NAD+ (R00994, EC 1.1.1.85). Catalysed by 3-isopropylmalate dehydrogenase: ASU2_02895.

Reaction sequence 17 (genes listed for only part of it)
1) L-Methionine => S-Adenosyl-L-methionine. Orthophosphate + Diphosphate + S-Adenosyl-L-methionine <=> ATP + L-Methionine + H2O (R00177, EC 2.5.1.6). Catalysed by S-adenosylmethionine synthetase: ASU2_05705.
2) S-Adenosyl-L-methionine => S-Adenosyl-L-homocysteine. Reaction R10404. No gene is listed for this step.
3) S-Adenosyl-L-homocysteine => S-Ribosyl-L-homocysteine. S-Adenosyl-L-homocysteine + H2O <=> S-Ribosyl-L-homocysteine + Adenine (R00194, EC 3.2.2.9). Catalysed by adenosylhomocysteine nucleosidase: ASU2_09400.
4) S-Ribosyl-L-homocysteine => L-Homocysteine. S-Ribosyl-L-homocysteine <=> (S)-4,5-Dihydroxypentane-2,3-dione + L-Homocysteine (R01291, EC 4.4.1.21). Catalysed by S-ribosylhomocysteine lyase: ASU2_00750.
5) L-Homocysteine => L-Cystathionine. Reaction R10305. No gene is listed for this step.
6) L-Cystathionine => L-Cysteine. Reaction R01001. No gene is listed for this step.

Reaction sequence 18 (genes listed for only part of it)
1) D-Ribulose 5-phosphate + Formaldehyde <=> D-arabino-Hex-3-ulose 6-phosphate. Reaction R05338. No gene is listed for this step.
2) D-arabino-Hex-3-ulose 6-phosphate <=> D-Fructose 6-phosphate. Reaction R05339. No gene is listed for this step.
3) D-Fructose 6-phosphate <=> D-Fructose 1,6-bisphosphate. ATP + D-Fructose 6-phosphate <=> ADP + D-Fructose 1,6-bisphosphate (R00756, EC 2.7.1.11). Catalysed by 6-phosphofructokinase 1: ASU2_05965.
4) D-Fructose 1,6-bisphosphate <=> D-Glyceraldehyde 3-phosphate. D-Fructose 1,6-bisphosphate <=> Glycerone phosphate + D-Glyceraldehyde 3-phosphate (R01068, EC 4.1.2.13). Catalysed by fructose-bisphosphate aldolase, class II: ASU2_00580.

Reaction sequence 19 (genes listed for only part of it)
1) Oxaloacetate + Acetyl-CoA => Citrate. Reaction R00351. No gene is listed for this step.
2) Citrate => Isocitrate. Citrate <=> cis-Aconitate + H2O (R01325, EC 4.2.1.3). Catalysed by aconitate hydratase 2 / 2-methylisocitrate dehydratase: ASU2_04170. Then: Isocitrate <=> cis-Aconitate + H2O (R01900, EC 4.2.1.3). Catalysed by aconitate hydratase 2 / 2-methylisocitrate dehydratase: ASU2_04170. Alternatively: Citrate <=> Isocitrate (R01324, EC 4.2.1.3). Catalysed by aconitate hydratase 2 / 2-methylisocitrate dehydratase: ASU2_04170.
3) Isocitrate => 2-Oxoglutarate. Isocitrate + NADP+ <=> Oxalosuccinate + NADPH + H+ (R01899, EC 1.1.1.42). Catalysed by isocitrate dehydrogenase: ASU2_03665. Then: Oxalosuccinate <=> 2-Oxoglutarate + CO2 (R00268, EC 1.1.1.42). Catalysed by isocitrate dehydrogenase: ASU2_03665. Alternatively: Isocitrate + NADP+ <=> 2-Oxoglutarate + CO2 + NADPH + H+ (R00267, EC 1.1.1.42). Catalysed by isocitrate dehydrogenase: ASU2_03665.

Further reactions
  N-Acetyl-L-citrulline => L-Citrulline. N-Acetyl-L-citrulline + H2O <=> Acetate + L-Citrulline (R09107, EC 3.5.1.16). Catalysed by acetylornithine deacetylase: ASU2_05730.
  L-Threonine => 2-Oxobutanoate. L-Threonine <=> 2-Oxobutanoate + Ammonia (R00996, EC 4.3.1.19). Catalysed by threonine dehydratase: ASU2_10420.
  O-Phospho-L-homoserine => L-Threonine. O-Phospho-L-homoserine + H2O <=> L-Threonine + Orthophosphate (R01466, EC 4.2.3.1). Catalysed by threonine synthase: ASU2_08940.
  L-Arogenate => L-Phenylalanine. L-Arogenate <=> L-Phenylalanine + H2O + CO2 (R00691, EC 4.2.1.51). Catalysed by chorismate mutase / prephenate dehydratase: ASU2_01100.
  D-Ribose 5-phosphate => 5-Phospho-alpha-D-ribose 1-diphosphate. ATP + D-Ribose 5-phosphate <=> AMP + 5-Phospho-alpha-D-ribose 1-diphosphate (R01049, EC 2.7.6.1). Catalysed by ribose-phosphate pyrophosphokinase: ASU2_03095.
  L-Aspartate 4-semialdehyde => L-2,4-Diaminobutanoate. L-Glutamate + L-Aspartate 4-semialdehyde <=> 2-Oxoglutarate + L-2,4-Diaminobutanoate (R06977, EC 2.6.1.76). Catalysed by diaminobutyrate-2-oxoglutarate transaminase: ASU2_07340.
  3-Methyl-2-oxobutanoic acid => alpha-Isopropylmalate. alpha-Isopropylmalate + CoA <=> Acetyl-CoA + 3-Methyl-2-oxobutanoic acid + H2O (R01213, EC 2.3.3.13). Catalysed by 2-isopropylmalate synthase: ASU2_05195.
  alpha-Isopropylmalate => (2R,3S)-3-Isopropylmalate. (2R,3S)-3-Isopropylmalate <=> alpha-Isopropylmalate (R10170, EC 4.2.1.33). Catalysed by 3-isopropylmalate/(R)-2-methylmalate dehydratase large subunit: ASU2_06425; 3-isopropylmalate/(R)-2-methylmalate dehydratase small subunit: leuD.
  (2R,3S)-3-Isopropylmalate => 4-Methyl-2-oxopentanoate. (2R,3S)-3-Isopropylmalate + NAD+ <=> 4-Methyl-2-oxopentanoate + CO2 + NADH + H+ (R10052, EC 1.1.1.85). Catalysed by 3-isopropylmalate dehydrogenase: ASU2_02895.
  L-Aspartate <=> Oxaloacetate. L-Aspartate + 2-Oxoglutarate <=> Oxaloacetate + L-Glutamate (R00355, EC 2.6.1.1). Catalysed by aspartate aminotransferase: ASU2_03740.
  L-Aspartate => L-Asparagine. ATP + L-Aspartate + Ammonia <=> AMP + Diphosphate + L-Asparagine (R00483, EC 6.3.1.1). Catalysed by aspartate--ammonia ligase: ASU2_08165.
  L-Glutamate => L-Glutamine. ATP + L-Glutamate + Ammonia <=> ADP + Orthophosphate + L-Glutamine (R00253, EC 6.3.1.2). Catalysed by glutamine synthetase: ASU2_07480.
  Glycine <=> L-Serine. 5,10-Methylenetetrahydrofolate + Glycine + H2O <=> Tetrahydrofolate + L-Serine (R00945, EC 2.1.2.1). Catalysed by glycine hydroxymethyltransferase: glyA (ASU2_01625).
  L-Serine => Pyruvate. L-Serine <=> Pyruvate + Ammonia (R00220, EC 4.3.1.17, 4.3.1.19). Catalysed by L-serine dehydratase: ASU2_04930; threonine dehydratase: ASU2_10420.
  2-Oxoglutarate <=> L-Glutamate. L-Alanine + 2-Oxoglutarate <=> Pyruvate + L-Glutamate (R00258, EC 2.6.1.2). Catalysed by alanine-synthesizing transaminase: ASU2_01155.
  (S)-1-Pyrroline-5-carboxylate => L-Proline. L-Proline + NAD+ <=> (S)-1-Pyrroline-5-carboxylate + NADH + H+ (R01248, EC 1.5.1.2). Catalysed by pyrroline-5-carboxylate reductase: ASU2_06305.
  O-Phospho-L-serine => L-Cysteine. O-Phospho-L-serine + Hydrogen sulfide <=> L-Cysteine + Orthophosphate (R07274, EC 2.5.1.47). Catalysed by cysteine synthase: ASU2_01280.
  L-Histidinol => L-Histidine. L-Histidinol + 2 NAD+ + H2O <=> L-Histidine + 2 NADH + 2 H+ (R01158, EC 1.1.1.23). Catalysed by histidinol dehydrogenase: hisD.
  L-Leucine <=> 4-Methyl-2-oxopentanoate. L-Leucine + 2-Oxoglutarate <=> 4-Methyl-2-oxopentanoate + L-Glutamate (R01090, EC 2.6.1.42). Catalysed by branched-chain amino acid aminotransferase: ASU2_06820.

The pathway described above: Biosynthesis of amino acids - Actinobacillus suis H91-0380
KEGG pathway asi01230
Class: Pathway map

This map presents a modular architecture of the biosynthesis pathways of twenty amino acids, which may be viewed as consisting of the core part and its extensions. The core part is the KEGG module for conversion of three-carbon compounds from glyceraldehyde-3P to pyruvate, together with the pathways around serine and glycine. This KEGG module is the most conserved one in the KEGG MODULE database and is found in almost all the completely sequenced genomes. The extensions are the pathways containing the reaction modules RM001, RM033, RM032, and RM002 for biosynthesis of branched-chain amino acids (left) and basic amino acids (bottom), and the pathways for biosynthesis of histidine and aromatic amino acids (top right). It is interesting to note that the so-called essential amino acids that cannot be synthesized in human and other organisms generally appear in these extensions. Furthermore, the bottom extension of basic amino acids appears to be most divergent containing multiple pathways for lysine biosynthesis and multiple gene sets for arginine biosynthesis.

Modules complete in this genome
  Valine/isoleucine biosynthesis, pyruvate => valine / 2-oxobutanoate => isoleucine (M00019)
  Serine biosynthesis, glycerate-3P => serine (M00020)
  Cysteine biosynthesis, serine => cysteine (M00021)
  Shikimate pathway, phosphoenolpyruvate + erythrose-4P => chorismate (M00022)
  Tryptophan biosynthesis, chorismate => tryptophan (M00023)
  Histidine biosynthesis, PRPP => histidine (M00026)
  Ornithine biosynthesis, glutamate => ornithine (M00028)
  Glycolysis, core module involving three-carbon compounds (M00002)
  PRPP biosynthesis, ribose-5P => PRPP (M00005)
  Pentose phosphate pathway, non-oxidative phase, fructose-6P => ribose-5P (M00007)
  Proline biosynthesis, glutamate => proline (M00015)
  Lysine biosynthesis, succinyl-DAP pathway, aspartate => lysine (M00016)
  Methionine biosynthesis, aspartate => homoserine => methionine (M00017)
  Threonine biosynthesis, aspartate => homoserine => threonine (M00018)
  Isoleucine biosynthesis, threonine => 2-oxobutanoate => isoleucine (M00570)
  Leucine biosynthesis, 2-oxoisovalerate => 2-oxoisocaproate (M00432)
  Arginine biosynthesis, ornithine => arginine (M00844)
